One subsystem of AGORA2 Escherichia coli P0301867 1, a genome-scale metabolic model of Escherichia coli P0301867 1, version 2.01: 1143 reactions (part 3 of 6).

reaction | equation | compartment | EC | gene rule | PMID
crotonobetaine diffusion extracellular to periplasm | crotonobetaine [extracellular space] <=> crotonobetaine [periplasm] | several | - | - | -
Crotonobetaine transport, periplasmatic | crotonobetaine [cytosol] => crotonobetaine [periplasm] | several | - | - | -
Cu2+ diffusion extracellular to periplasm | Cu2+ [extracellular space] <=> Cu2+ [periplasm] | several | - | - | -
Copper transport via ABC system, periplasmatic | ATP [cytosol] + Cu2+ [periplasm] + Water [cytosol] => ADP [cytosol] + Cu2+ [cytosol] + proton [cytosol] + hydrogenphosphate [cytosol] | several | - | - | -
Copper export via ATPase, periplasmatic | ATP [cytosol] + Cu2+ [cytosol] + Water [cytosol] => ADP [cytosol] + Cu2+ [periplasm] + proton [cytosol] + hydrogenphosphate [cytosol] | several | - | - | -
cerivastatin-M1-glucuronide diffusion extracellular to periplasm | cerivastatin-M1-glucuronide [extracellular space] <=> cerivastatin-M1-glucuronide [periplasm] | several | - | - | -
Glucuronate transport in via proton symport cerivastatin-M1-glucuronide, periplasmatic | cerivastatin-M1-glucuronide [periplasm] + proton [periplasm] => cerivastatin-M1-glucuronide [cytosol] + proton [cytosol] | several | - | - | -
cerivastatin-M23-glucuronide diffusion extracellular to periplasm | cerivastatin-M23-glucuronide [extracellular space] <=> cerivastatin-M23-glucuronide [periplasm] | several | - | - | -
Glucuronate transport in via proton symport cerivastatin-M23-glucuronide, periplasmatic | cerivastatin-M23-glucuronide [periplasm] + proton [periplasm] => cerivastatin-M23-glucuronide [cytosol] + proton [cytosol] | several | - | - | -
Cyanate diffusion extracellular to periplasm | Cyanate [extracellular space] <=> Cyanate [periplasm] | several | - | - | -
Cyanate transport via proton symport, periplasmatic | Cyanate [periplasm] + proton [periplasm] => Cyanate [cytosol] + proton [cytosol] | several | - | - | -
Cytidine diffusion extracellular to periplasm | Cytidine [extracellular space] <=> Cytidine [periplasm] | several | - | - | -
cytidine transport in via proton symport, periplasmatic | Cytidine [periplasm] + proton [periplasm] => Cytidine [cytosol] + proton [cytosol] | several | - | - | -
Cytidine Transport in via Sodium Symport, periplasmatic | Cytidine [periplasm] + Sodium [periplasm] => Cytidine [cytosol] + Sodium [cytosol] | several | - | - | -
Clonazepam diffusion extracellular to periplasm | Clonazepam [extracellular space] <=> Clonazepam [periplasm] | several | - | - | -
Deaminated Amiodarone Glucuronide (M14) diffusion extracellular to periplasm | Deaminated Amiodarone Glucuronide (M14) [extracellular space] <=> Deaminated Amiodarone Glucuronide (M14) [periplasm] | several | - | - | -
Glucuronate transport in via proton symport Deaminated Amiodarone Glucuronide (M14), periplasmatic | Deaminated Amiodarone Glucuronide (M14) [periplasm] + proton [periplasm] => Deaminated Amiodarone Glucuronide (M14) [cytosol] + proton [cytosol] | several | - | - | -
beta-glucuronidase reaction product export Deaminated Amiodarone (M5), periplasmatic | Deaminated Amiodarone (M5) [cytosol] => Deaminated Amiodarone (M5) [periplasm] | several | - | - | -
Deaminated Amiodarone (M5) diffusion extracellular to periplasm | Deaminated Amiodarone (M5) [extracellular space] <=> Deaminated Amiodarone (M5) [periplasm] | several | - | - | -
2-deoxyadenosine diffusion extracellular to periplasm | 2-deoxyadenosine [extracellular space] <=> 2-deoxyadenosine [periplasm] | several | - | - | -
deoxyadenosine transport in via proton symport reversible, periplasmatic | 2-deoxyadenosine [periplasm] + proton [periplasm] <=> 2-deoxyadenosine [cytosol] + proton [cytosol] | several | - | - | -
Diclofenac Acyl Glucuronide diffusion extracellular to periplasm | Diclofenac Acyl Glucuronide [extracellular space] <=> Diclofenac Acyl Glucuronide [periplasm] | several | - | - | -
Glucuronate transport in via proton symport Diclofenac Acyl Glucuronide, periplasmatic | Diclofenac Acyl Glucuronide [periplasm] + proton [periplasm] => Diclofenac Acyl Glucuronide [cytosol] + proton [cytosol] | several | - | - | -
beta-glucuronidase reaction product export Diclofenac, periplasmatic | Diclofenac [cytosol] => Diclofenac [periplasm] | several | - | - | -
Diclofenac diffusion extracellular to periplasm | Diclofenac [extracellular space] <=> Diclofenac [periplasm] | several | - | - | -
Deoxycytidine diffusion extracellular to periplasm | Deoxycytidine [extracellular space] <=> Deoxycytidine [periplasm] | several | - | - | -
deoxycytidine transport in via proton symport reversible, periplasmatic | Deoxycytidine [periplasm] + proton [periplasm] <=> Deoxycytidine [cytosol] + proton [cytosol] | several | - | - | -
Di-N-Desethylamiodarone Glucuronide Conjugate (DDEA_Glc)  diffusion extracellular to periplasm | Di-N-Desethylamiodarone Glucuronide Conjugate (DDEA_Glc) [extracellular space] <=> Di-N-Desethylamiodarone Glucuronide Conjugate (DDEA_Glc) [periplasm] | several | - | - | -
Glucuronate transport in via proton symport Di-N-Desethylamiodarone Glucuronide Conjugate (DDEA_Glc), periplasmatic | Di-N-Desethylamiodarone Glucuronide Conjugate (DDEA_Glc) [periplasm] + proton [periplasm] => Di-N-Desethylamiodarone Glucuronide Conjugate (DDEA_Glc) [cytosol] + proton [cytosol] | several | - | - | -
beta-glucuronidase reaction product export Di-N-Desethylamiodarone (DDEA), periplasmatic | Di-N-Desethylamiodarone (DDEA) [cytosol] => Di-N-Desethylamiodarone (DDEA) [periplasm] | several | - | - | -
Di-N-Desethylamiodarone (DDEA)  diffusion extracellular to periplasm | Di-N-Desethylamiodarone (DDEA) [extracellular space] <=> Di-N-Desethylamiodarone (DDEA) [periplasm] | several | - | - | -
Desmethylastemozole Glucuronide diffusion extracellular to periplasm | Desmethylastemozole Glucuronide [extracellular space] <=> Desmethylastemozole Glucuronide [periplasm] | several | - | - | -
Glucuronate transport in via proton symport Desmethylastemozole Glucuronide, periplasmatic | Desmethylastemozole Glucuronide [periplasm] + proton [periplasm] => Desmethylastemozole Glucuronide [cytosol] + proton [cytosol] | several | - | - | -
beta-glucuronidase reaction product export Desmethylastemizole, periplasmatic | Desmethylastemizole [cytosol] => Desmethylastemizole [periplasm] | several | - | - | -
Desmethylastemizole diffusion extracellular to periplasm | Desmethylastemizole [extracellular space] <=> Desmethylastemizole [periplasm] | several | - | - | -
Gemcitabine diffusion extracellular to periplasm | Gemcitabine [extracellular space] <=> Gemcitabine [periplasm] | several | - | - | -
Cytidine Deaminase (Gemcitabine), periplasmatic | Gemcitabine + Water + proton => 2,2-Difluorodeoxyuridine + Ammonium | periplasm | - | - | -
2,2-Difluorodeoxyuridine diffusion extracellular to periplasm | 2,2-Difluorodeoxyuridine [extracellular space] <=> 2,2-Difluorodeoxyuridine [periplasm] | several | - | - | -
Deoxyguanosine diffusion extracellular to periplasm | Deoxyguanosine [extracellular space] <=> Deoxyguanosine [periplasm] | several | - | - | -
deoxyguanosine transport in via proton symport, periplasmatic | Deoxyguanosine [periplasm] + proton [periplasm] => Deoxyguanosine [cytosol] + proton [cytosol] | several | - | - | -
2,3-dihydroxicinnamic acid diffusion extracellular to periplasm | 2,3-dihydroxicinnamic acid [extracellular space] <=> 2,3-dihydroxicinnamic acid [periplasm] | several | - | - | -
2,3-dihydroxicinnamic acid transport in via proton symport reversible, periplasmatic | 2,3-dihydroxicinnamic acid [periplasm] + proton [periplasm] <=> 2,3-dihydroxicinnamic acid [cytosol] + proton [cytosol] | several | - | - | -
3-(2,3-Dihydroxyphenyl)propanoate diffusion extracellular to periplasm | 3-(2,3-Dihydroxyphenyl)propanoate [extracellular space] <=> 3-(2,3-Dihydroxyphenyl)propanoate [periplasm] | several | - | - | -
3-(2,3-Dihydroxyphenyl)propanoate transport in via proton symport reversible, periplasmatic | 3-(2,3-Dihydroxyphenyl)propanoate [periplasm] + proton [periplasm] <=> 3-(2,3-Dihydroxyphenyl)propanoate [cytosol] + proton [cytosol] | several | - | - | -
Digoxin 16-Glucuronide diffusion extracellular to periplasm | Digoxin 16-Glucuronide [extracellular space] <=> Digoxin 16-Glucuronide [periplasm] | several | - | - | -
Glucuronate transport in via proton symport Digoxin 16-Glucuronide, periplasmatic | Digoxin 16-Glucuronide [periplasm] + proton [periplasm] => Digoxin 16-Glucuronide [cytosol] + proton [cytosol] | several | - | - | -
beta-glucuronidase reaction product export Digoxin, periplasmatic | Digoxin [cytosol] => Digoxin [periplasm] | several | - | - | -
Digoxin diffusion extracellular to periplasm | Digoxin [extracellular space] <=> Digoxin [periplasm] | several | - | - | -
Deoxyinosine diffusion extracellular to periplasm | Deoxyinosine [extracellular space] <=> Deoxyinosine [periplasm] | several | - | - | -
deoxyinosine transport in via proton symport, periplasmatic | Deoxyinosine [periplasm] + proton [periplasm] => Deoxyinosine [cytosol] + proton [cytosol] | several | - | - | -
Deleobuvir Glucuronide diffusion extracellular to periplasm | Deleobuvir Glucuronide [extracellular space] <=> Deleobuvir Glucuronide [periplasm] | several | - | - | -
Glucuronate transport in via proton symport Deleobuvir Glucuronide, periplasmatic | Deleobuvir Glucuronide [periplasm] + proton [periplasm] => Deleobuvir Glucuronide [cytosol] + proton [cytosol] | several | - | - | -
beta-glucuronidase reaction product export Deleobuvir, periplasmatic | Deleobuvir [cytosol] => Deleobuvir [periplasm] | several | - | - | -
Deleobuvir diffusion extracellular to periplasm | Deleobuvir [extracellular space] <=> Deleobuvir [periplasm] | several | - | - | -
Dimethylamine diffusion extracellular to periplasm | Dimethylamine [extracellular space] <=> Dimethylamine [periplasm] | several | - | - | -
Dimethylamine transport via proton symport, reversible, periplasmatic | Dimethylamine [periplasm] + proton [periplasm] <=> Dimethylamine [cytosol] + proton [cytosol] | several | - | - | -
Dimethyl sulfoxide diffusion extracellular to periplasm | Dimethyl sulfoxide [extracellular space] <=> Dimethyl sulfoxide [periplasm] | several | - | - | -
Dimethyl sulfide diffusion extracellular to periplasm | Dimethyl sulfide [extracellular space] <=> Dimethyl sulfide [periplasm] | several | - | - | -
beta-glucuronidase reaction product export 5-O-Desmethyl Donepezil, periplasmatic | 5-O-Desmethyl Donepezil [cytosol] => 5-O-Desmethyl Donepezil [periplasm] | several | - | - | -
5-O-Desmethyl Donepezil diffusion extracellular to periplasm | 5-O-Desmethyl Donepezil [extracellular space] <=> 5-O-Desmethyl Donepezil [periplasm] | several | - | - | -
beta-glucuronidase reaction product export 6-O-Desmethyldonepezil, periplasmatic | 6-O-Desmethyldonepezil [cytosol] => 6-O-Desmethyldonepezil [periplasm] | several | - | - | -
6-O-Desmethyldonepezil diffusion extracellular to periplasm | 6-O-Desmethyldonepezil [extracellular space] <=> 6-O-Desmethyldonepezil [periplasm] | several | - | - | -
Donepezil Metabolite M11 diffusion extracellular to periplasm | Donepezil Metabolite M11 [extracellular space] <=> Donepezil Metabolite M11 [periplasm] | several | - | - | -
Glucuronate transport in via proton symport Donepezil Metabolite M11, periplasmatic | Donepezil Metabolite M11 [periplasm] + proton [periplasm] => Donepezil Metabolite M11 [cytosol] + proton [cytosol] | several | - | - | -
Donepezil Metabolite M12 diffusion extracellular to periplasm | Donepezil Metabolite M12 [extracellular space] <=> Donepezil Metabolite M12 [periplasm] | several | - | - | -
Glucuronate transport in via proton symport Donepezil Metabolite M12, periplasmatic | Donepezil Metabolite M12 [periplasm] + proton [periplasm] => Donepezil Metabolite M12 [cytosol] + proton [cytosol] | several | - | - | -
Donepezil Metabolite M13 diffusion extracellular to periplasm | Donepezil Metabolite M13 [extracellular space] <=> Donepezil Metabolite M13 [periplasm] | several | - | - | -
Glucuronate transport in via proton symport Donepezil Metabolite M13, periplasmatic | Donepezil Metabolite M13 [periplasm] + proton [periplasm] => Donepezil Metabolite M13 [cytosol] + proton [cytosol] | several | - | - | -
Donepezil Metabolite M14 diffusion extracellular to periplasm | Donepezil Metabolite M14 [extracellular space] <=> Donepezil Metabolite M14 [periplasm] | several | - | - | -
Glucuronate transport in via proton symport Donepezil Metabolite M14, periplasmatic | Donepezil Metabolite M14 [periplasm] + proton [periplasm] => Donepezil Metabolite M14 [cytosol] + proton [cytosol] | several | - | - | -
beta-glucuronidase reaction product export Donepezil Metabolite M9, periplasmatic | Donepezil Metabolite M9 [cytosol] => Donepezil Metabolite M9 [periplasm] | several | - | - | -
Donepezil Metabolite M9 diffusion extracellular to periplasm | Donepezil Metabolite M9 [extracellular space] <=> Donepezil Metabolite M9 [periplasm] | several | - | - | -
Etravarine Dihydroxylated Glucuronide diffusion extracellular to periplasm | Etravarine Dihydroxylated Glucuronide [extracellular space] <=> Etravarine Dihydroxylated Glucuronide [periplasm] | several | - | - | -
Glucuronate transport in via proton symport Etravarine Dihydroxylated Glucuronide, periplasmatic | Etravarine Dihydroxylated Glucuronide [periplasm] + proton [periplasm] => Etravarine Dihydroxylated Glucuronide [cytosol] + proton [cytosol] | several | - | - | -
beta-glucuronidase reaction product export Etravarine Dihydroxylated (M4  M5  M6), periplasmatic | Etravarine Dihydroxylated (M4, M5, M6) [cytosol] => Etravarine Dihydroxylated (M4, M5, M6) [periplasm] | several | - | - | -
Etravarine Dihydroxylated (M4, M5, M6) diffusion extracellular to periplasm | Etravarine Dihydroxylated (M4, M5, M6) [extracellular space] <=> Etravarine Dihydroxylated (M4, M5, M6) [periplasm] | several | - | - | -
Dihydroxyvoriconazole Glucuronide diffusion extracellular to periplasm | Dihydroxyvoriconazole Glucuronide [extracellular space] <=> Dihydroxyvoriconazole Glucuronide [periplasm] | several | - | - | -
Glucuronate transport in via proton symport Dihydroxyvoriconazole Glucuronide, periplasmatic | Dihydroxyvoriconazole Glucuronide [periplasm] + proton [periplasm] => Dihydroxyvoriconazole Glucuronide [cytosol] + proton [cytosol] | several | - | - | -
beta-glucuronidase reaction product export Dihydroxyvoriconazole, periplasmatic | Dihydroxyvoriconazole [cytosol] => Dihydroxyvoriconazole [periplasm] | several | - | - | -
Dihydroxyvoriconazole diffusion extracellular to periplasm | Dihydroxyvoriconazole [extracellular space] <=> Dihydroxyvoriconazole [periplasm] | several | - | - | -
2-deoxy-D-ribose diffusion extracellular to periplasm | 2-deoxy-D-ribose [extracellular space] <=> 2-deoxy-D-ribose [periplasm] | several | - | - | -
Deoxyribose transport via ABC system, periplasmatic | ATP [cytosol] + 2-deoxy-D-ribose [periplasm] + Water [cytosol] => ADP [cytosol] + 2-deoxy-D-ribose [cytosol] + proton [cytosol] + hydrogenphosphate [cytosol] | several | - | - | -
Deoxyuridine diffusion extracellular to periplasm | Deoxyuridine [extracellular space] <=> Deoxyuridine [periplasm] | several | - | - | -
deoxyuridine transport in via proton symport, periplasmatic | Deoxyuridine [periplasm] + proton [periplasm] => Deoxyuridine [cytosol] + proton [cytosol] | several | - | - | -
Dextrorphan O-Glucuronide diffusion extracellular to periplasm | Dextrorphan O-Glucuronide [extracellular space] <=> Dextrorphan O-Glucuronide [periplasm] | several | - | - | -
Glucuronate transport in via proton symport Dextrorphan O-Glucuronide, periplasmatic | Dextrorphan O-Glucuronide [periplasm] + proton [periplasm] => Dextrorphan O-Glucuronide [cytosol] + proton [cytosol] | several | - | - | -
beta-glucuronidase reaction product export Dextrorphan, periplasmatic | Dextrorphan [cytosol] => Dextrorphan [periplasm] | several | - | - | -
Dextrorphan diffusion extracellular to periplasm | Dextrorphan [extracellular space] <=> Dextrorphan [periplasm] | several | - | - | -
Efavirenz Glucuronide diffusion extracellular to periplasm | Efavirenz Glucuronide [extracellular space] <=> Efavirenz Glucuronide [periplasm] | several | - | - | -
Glucuronate transport in via proton symport Efavirenz Glucuronide, periplasmatic | Efavirenz Glucuronide [periplasm] + proton [periplasm] => Efavirenz Glucuronide [cytosol] + proton [cytosol] | several | - | - | -
beta-glucuronidase reaction product export Efavirenz, periplasmatic | Efavirenz [cytosol] => Efavirenz [periplasm] | several | - | - | -
Efavirenz diffusion extracellular to periplasm | Efavirenz [extracellular space] <=> Efavirenz [periplasm] | several | - | - | -
Eltrombopag Glucuronide (M2) diffusion extracellular to periplasm | Eltrombopag Glucuronide (M2) [extracellular space] <=> Eltrombopag Glucuronide (M2) [periplasm] | several | - | - | -
Glucuronate transport in via proton symport Eltrombopag Glucuronide (M2), periplasmatic | Eltrombopag Glucuronide (M2) [periplasm] + proton [periplasm] => Eltrombopag Glucuronide (M2) [cytosol] + proton [cytosol] | several | - | - | -
Eltrombopag M3 (Glucuronide Conjugate) diffusion extracellular to periplasm | Eltrombopag M3 (Glucuronide Conjugate) [extracellular space] <=> Eltrombopag M3 (Glucuronide Conjugate) [periplasm] | several | - | - | -
Glucuronate transport in via proton symport Eltrombopag M3 (Glucuronide Conjugate), periplasmatic | Eltrombopag M3 (Glucuronide Conjugate) [periplasm] + proton [periplasm] => Eltrombopag M3 (Glucuronide Conjugate) [cytosol] + proton [cytosol] | several | - | - | -
Eltrombopag M4 (Glucuronide Conjugate) diffusion extracellular to periplasm | Eltrombopag M4 (Glucuronide Conjugate) [extracellular space] <=> Eltrombopag M4 (Glucuronide Conjugate) [periplasm] | several | - | - | -
Glucuronate transport in via proton symport Eltrombopag M4 (Glucuronide Conjugate), periplasmatic | Eltrombopag M4 (Glucuronide Conjugate) [periplasm] + proton [periplasm] => Eltrombopag M4 (Glucuronide Conjugate) [cytosol] + proton [cytosol] | several | - | - | -
beta-glucuronidase reaction product export Eltrombopag, periplasmatic | Eltrombopag [cytosol] => Eltrombopag [periplasm] | several | - | - | -
Eltrombopag diffusion extracellular to periplasm | Eltrombopag [extracellular space] <=> Eltrombopag [periplasm] | several | - | - | -
17beta-estradiol 3-glucosiduronic acid diffusion extracellular to periplasm | 17beta-estradiol 3-glucosiduronic acid [extracellular space] <=> 17beta-estradiol 3-glucosiduronic acid [periplasm] | several | - | - | -
Glucuronate transport in via proton symport estradiol-17-glucuronide, periplasmatic | 17beta-estradiol 3-glucosiduronic acid [periplasm] + proton [periplasm] => 17beta-estradiol 3-glucosiduronic acid [cytosol] + proton [cytosol] | several | - | - | -
beta-glucuronidase reaction product export estradiol, periplasmatic | Estradiol c [cytosol] => Estradiol c [periplasm] | several | - | - | -
estradiol diffusion extracellular to periplasm | Estradiol c [extracellular space] <=> Estradiol c [periplasm] | several | - | - | -
16-Glucuronide-estriol diffusion extracellular to periplasm | 16-Glucuronide-estriol [extracellular space] <=> 16-Glucuronide-estriol [periplasm] | several | - | - | -
Glucuronate transport in via proton symport estriol-16-glucuronide, periplasmatic | 16-Glucuronide-estriol [periplasm] + proton [periplasm] => 16-Glucuronide-estriol [cytosol] + proton [cytosol] | several | - | - | -
beta-glucuronidase reaction product export estriol, periplasmatic | Estriol c [cytosol] => Estriol c [periplasm] | several | - | - | -
estriol diffusion extracellular to periplasm | Estriol c [extracellular space] <=> Estriol c [periplasm] | several | - | - | -
estrone 3-glucosiduronic acid diffusion extracellular to periplasm | estrone 3-glucosiduronic acid [extracellular space] <=> estrone 3-glucosiduronic acid [periplasm] | several | - | - | -
Glucuronate transport in via proton symport Estrone-3-glucuronide, periplasmatic | estrone 3-glucosiduronic acid [periplasm] + proton [periplasm] => estrone 3-glucosiduronic acid [cytosol] + proton [cytosol] | several | - | - | -
estrone diffusion extracellular to periplasm | Estrone cytosol [extracellular space] <=> Estrone cytosol [periplasm] | several | - | - | -
beta-glucuronidase reaction product export estrone, periplasmatic | Estrone cytosol [cytosol] => Estrone cytosol [periplasm] | several | - | - | -
etha[c] diffusion extracellular to periplasm | Ethanolamine [extracellular space] <=> Ethanolamine [periplasm] | several | - | - | -
Ethanolamine transport in via proton symport, periplasmatic | Ethanolamine [periplasm] + proton [periplasm] => Ethanolamine [cytosol] + proton [cytosol] | several | - | - | -
ethanesulfonate diffusion extracellular to periplasm | ethanesulfonate [extracellular space] <=> ethanesulfonate [periplasm] | several | - | - | -
ethanesulfonate transport via ABC system, periplasmatic | ATP [cytosol] + ethanesulfonate [periplasm] + Water [cytosol] => ADP [cytosol] + ethanesulfonate [cytosol] + proton [cytosol] + hydrogenphosphate [cytosol] | several | - | - | -
ethanol diffusion extracellular to periplasm | Ethanol [extracellular space] <=> Ethanol [periplasm] | several | - | - | -
ethanol reversible transport via proton symport, periplasmatic | Ethanol [periplasm] + proton [periplasm] <=> Ethanol [cytosol] + proton [cytosol] | several | - | - | -
Ezetimibe Glucuronide diffusion extracellular to periplasm | Ezetimibe Glucuronide [extracellular space] <=> Ezetimibe Glucuronide [periplasm] | several | - | - | -
Glucuronate transport in via proton symport Ezetimibe Glucuronide, periplasmatic | Ezetimibe Glucuronide [periplasm] + proton [periplasm] => Ezetimibe Glucuronide [cytosol] + proton [cytosol] | several | - | - | -
beta-glucuronidase reaction product export Ezetimibe, periplasmatic | Ezetimibe [cytosol] => Ezetimibe [periplasm] | several | - | - | -
Ezetimibe diffusion extracellular to periplasm | Ezetimibe [extracellular space] <=> Ezetimibe [periplasm] | several | - | - | -
formaldehyde diffusion extracellular to periplasm | formaldehyde [extracellular space] <=> formaldehyde [periplasm] | several | - | - | -
Free Diffusion, periplasmatic | formaldehyde [periplasm] <=> formaldehyde [cytosol] | several | - | - | -
5-Fluorocytosine diffusion extracellular to periplasm | 5-Fluorocytosine [extracellular space] <=> 5-Fluorocytosine [periplasm] | several | - | - | -
5-fluorocytosine transport via Faciliated Diffusion, periplasmatic | 5-Fluorocytosine [periplasm] <=> 5-Fluorocytosine [cytosol] | several | - | - | -
Fe2+ diffusion extracellular to periplasm | Fe2+ [extracellular space] <=> Fe2+ [periplasm] | several | - | - | -
iron (II) transport via ABC system, periplasmatic | ATP [cytosol] + Fe2+ [periplasm] + Water [cytosol] => ADP [cytosol] + Fe2+ [cytosol] + proton [cytosol] + hydrogenphosphate [cytosol] | several | - | - | -
Fe3+ diffusion extracellular to periplasm | Fe3+ [extracellular space] <=> Fe3+ [periplasm] | several | - | - | -
iron (III) transport via ABC system, periplasmatic | ATP [cytosol] + Fe3+ [periplasm] + Water [cytosol] => ADP [cytosol] + Fe3+ [cytosol] + proton [cytosol] + hydrogenphosphate [cytosol] | several | 3.6.3.30 | - | -
iron III transport, periplasmatic | Fe3+ [periplasm] => Fe3+ [cytosol] | several | - | - | -
Ferrichrome diffusion extracellular to periplasm | Ferrichrome [extracellular space] <=> Ferrichrome [periplasm] | several | - | - | -
Ferrichrome transport via ABC module, periplasmatic | ATP [cytosol] + Ferrichrome [periplasm] + Water [cytosol] => ADP [cytosol] + Ferrichrome [cytosol] + proton [cytosol] + hydrogenphosphate [cytosol] | several | 3.6.3.34 | - | -
Folate secretion, periplasmatic | Folate [cytosol] => Folate [periplasm] | several | - | - | -
Folate diffusion extracellular to periplasm | Folate [extracellular space] <=> Folate [periplasm] | several | - | - | -
Formate diffusion extracellular to periplasm | Formate [extracellular space] <=> Formate [periplasm] | several | - | - | -
formate transport in via proton symport, periplasmatic | Formate [periplasm] + proton [periplasm] <=> Formate [cytosol] + proton [cytosol] | several | - | - | -
D-Fructuronate diffusion extracellular to periplasm | D-Fructuronate [extracellular space] <=> D-Fructuronate [periplasm] | several | - | - | -
D-fructuronate transport via proton symport, reversible, periplasmatic | D-Fructuronate [periplasm] + proton [periplasm] <=> D-Fructuronate [cytosol] + proton [cytosol] | several | - | - | -
D-Fructose diffusion extracellular to periplasm | D-Fructose [extracellular space] <=> D-Fructose [periplasm] | several | - | - | -
D-fructose transport via PEP:Pyr PTS, periplasmatic | D-Fructose [periplasm] + Phosphoenolpyruvate [cytosol] => D-Fructose 1-phosphate [cytosol] + Pyruvate [cytosol] | several | - | - | -
L-Fucose 1-phosphate diffusion extracellular to periplasm | L-Fucose 1-phosphate [extracellular space] <=> L-Fucose 1-phosphate [periplasm] | several | - | - | -
Fucose 1-phosphate transport via phosphate antiport, periplasmatic | L-Fucose 1-phosphate [periplasm] + 2 hydrogenphosphate [cytosol] <=> L-Fucose 1-phosphate [cytosol] + 2 hydrogenphosphate [periplasm] | several | - | - | -
Fumarate diffusion extracellular to periplasm | Fumarate [extracellular space] <=> Fumarate [periplasm] | several | - | - | -
Fumarate transport via proton symport (2 H), periplasmatic | Fumarate [periplasm] + 2 proton [periplasm] => Fumarate [cytosol] + 2 proton [cytosol] | several | - | - | -
Fumarate transport via diffusion, periplasmatic | Fumarate [cytosol] <=> Fumarate [periplasm] | several | - | - | -
fumarate irreversible transport via symport, periplasmatic | Fumarate [periplasm] + proton [periplasm] => Fumarate [cytosol] + proton [cytosol] | several | - | - | -
fluvstatin-glucuronide diffusion extracellular to periplasm | fluvstatin-glucuronide [extracellular space] <=> fluvstatin-glucuronide [periplasm] | several | - | - | -
Glucuronate transport in via proton symport fluvstatin-glucuronide, periplasmatic | fluvstatin-glucuronide [periplasm] + proton [periplasm] => fluvstatin-glucuronide [cytosol] + proton [cytosol] | several | - | - | -
des-isopropyl-dihydro-fluvastatin-tetranor-glucuronide diffusion extracellular to periplasm | des-isopropyl-dihydro-fluvastatin-tetranor-glucuronide [extracellular space] <=> des-isopropyl-dihydro-fluvastatin-tetranor-glucuronide [periplasm] | several | - | - | -
Glucuronate transport in via proton symport des-isopropyl-dihydro-fluvastatin-tetranor-glucuronide, periplasmatic | des-isopropyl-dihydro-fluvastatin-tetranor-glucuronide [periplasm] + proton [periplasm] => des-isopropyl-dihydro-fluvastatin-tetranor-glucuronide [cytosol] + proton [cytosol] | several | - | - | -
beta-glucuronidase reaction product export des-isopropyl-dihydro-fluvastatin-tetranor, periplasmatic | des-isopropyl-dihydro-fluvastatin-tetranor [cytosol] => des-isopropyl-dihydro-fluvastatin-tetranor [periplasm] | several | - | - | -
des-isopropyl-dihydro-fluvastatin-tetranor diffusion extracellular to periplasm | des-isopropyl-dihydro-fluvastatin-tetranor [extracellular space] <=> des-isopropyl-dihydro-fluvastatin-tetranor [periplasm] | several | - | - | -
beta-glucuronidase reaction product export fluvastatin, periplasmatic | fluvastatin [cytosol] => fluvastatin [periplasm] | several | - | - | -
fluvastatin diffusion extracellular to periplasm | fluvastatin [extracellular space] <=> fluvastatin [periplasm] | several | - | - | -
D-Glucose 6-phosphate diffusion extracellular to periplasm | D-Glucose 6-phosphate [extracellular space] <=> D-Glucose 6-phosphate [periplasm] | several | - | - | -
Glucose-6-phosphate transport via phosphate antiport, periplasmatic | D-Glucose 6-phosphate [periplasm] + 2 hydrogenphosphate [cytosol] => D-Glucose 6-phosphate [cytosol] + 2 hydrogenphosphate [periplasm] | several | - | - | -
D-Galactonate diffusion extracellular to periplasm | D-Galactonate [extracellular space] <=> D-Galactonate [periplasm] | several | - | - | -
D-galactonate transport via proton symport, reversible, periplasmatic | D-Galactonate [periplasm] + proton [periplasm] <=> D-Galactonate [cytosol] + proton [cytosol] | several | - | - | -
D-Galactarate diffusion extracellular to periplasm | D-Galactarate [extracellular space] <=> D-Galactarate [periplasm] | several | - | - | -
galactarate transport in via proton symport, periplasmatic | D-Galactarate [periplasm] + proton [periplasm] <=> D-Galactarate [cytosol] + proton [cytosol] | several | - | - | -
galactitol diffusion extracellular to periplasm | galactitol [extracellular space] <=> galactitol [periplasm] | several | - | - | -
Galactitol transport via PEP:Pyr PTS, periplasmatic | galactitol [periplasm] + Phosphoenolpyruvate [cytosol] => Galactitol 1-phosphate [cytosol] + Pyruvate [cytosol] | several | - | - | -
galacturonate transport in via proton symport, periplasmatic | D-Galacturonate [cytosol] + proton [cytosol] <=> D-Galacturonate [periplasm] + proton [periplasm] | several | - | - | -
D-Galacturonate diffusion extracellular to periplasm | D-Galacturonate [extracellular space] <=> D-Galacturonate [periplasm] | several | - | - | -
D-Galactose diffusion extracellular to periplasm | D-Galactose [extracellular space] <=> D-Galactose [periplasm] | several | - | - | -
D-galactose transport via ABC system, periplasmatic | ATP [cytosol] + D-Galactose [periplasm] + Water [cytosol] => ADP [cytosol] + D-Galactose [cytosol] + proton [cytosol] + hydrogenphosphate [cytosol] | several | 3.6.3.17 | - | -
Galactose Transport (Uniport), periplasmatic | D-Galactose [periplasm] <=> D-Galactose [cytosol] | several | - | - | -
D-Galactose Transport via Proton Symport, periplasmatic | D-Galactose [periplasm] + 2 proton [periplasm] => D-Galactose [cytosol] + 2 proton [cytosol] | several | - | - | -
D-Glucosamine diffusion extracellular to periplasm | D-Glucosamine [extracellular space] <=> D-Glucosamine [periplasm] | several | - | - | -
D-glucosamine transport via PEP:Pyr PTS, periplasmatic | D-Glucosamine [periplasm] + Phosphoenolpyruvate [cytosol] => D-Glucosamine 6-phosphate [cytosol] + Pyruvate [cytosol] | several | - | - | -
gamma-butyrobetaine transport, periplasmatic | gamma-butyrobetaine [cytosol] => gamma-butyrobetaine [periplasm] | several | - | - | -
glucuronide-conjugate of 3-methoxy-acetaminophen diffusion extracellular to periplasm | glucuronide-conjugate of 3-methoxy-acetaminophen [extracellular space] <=> glucuronide-conjugate of 3-methoxy-acetaminophen [periplasm] | several | - | - | -
Glucuronate transport in via proton symport glucuronide-conjugate of 3-methoxy-acetaminophen, periplasmatic | glucuronide-conjugate of 3-methoxy-acetaminophen [periplasm] + proton [periplasm] => glucuronide-conjugate of 3-methoxy-acetaminophen [cytosol] + proton [cytosol] | several | - | - | -
D-gluconate diffusion extracellular to periplasm | D-gluconate [extracellular space] <=> D-gluconate [periplasm] | several | - | - | -
D-gluconate transport via proton symport, reversible, periplasmatic | D-gluconate [periplasm] + proton [periplasm] <=> D-gluconate [cytosol] + proton [cytosol] | several | - | - | -
D-glucarate(2-) diffusion extracellular to periplasm | D-glucarate(2-) [extracellular space] <=> D-glucarate(2-) [periplasm] | several | - | - | -
glucarate transport in via proton symport, periplasmatic | D-glucarate(2-) [periplasm] + proton [periplasm] <=> D-glucarate(2-) [cytosol] + proton [cytosol] | several | - | - | -
D-glucuronate diffusion extracellular to periplasm | D-glucuronate [extracellular space] <=> D-glucuronate [periplasm] | several | - | - | -
glucuronate transport in via proton symport, periplasmatic | D-glucuronate [periplasm] + proton [periplasm] <=> D-glucuronate [cytosol] + proton [cytosol] | several | - | - | -
D-glucose diffusion extracellular to periplasm | D-glucose [extracellular space] <=> D-glucose [periplasm] | several | - | - | -
D-glucose transport via ABC system, periplasmatic | ATP [cytosol] + D-glucose [periplasm] + Water [cytosol] => ADP [cytosol] + D-glucose [cytosol] + proton [cytosol] + hydrogenphosphate [cytosol] | several | 3.6.3.17 | - | -
D-glucose transport via PEP:Pyr PTS, periplasmatic | D-glucose [periplasm] + Phosphoenolpyruvate [cytosol] => D-Glucose 6-phosphate [cytosol] + Pyruvate [cytosol] | several | - | - | -
D-glucose transport in via proton symport, periplasmatic | D-glucose [periplasm] + proton [periplasm] => D-glucose [cytosol] + proton [cytosol] | several | - | - | -
L-glutamine diffusion extracellular to periplasm | L-glutamine [extracellular space] <=> L-glutamine [periplasm] | several | - | - | -
L-glutamine transport via ABC system, periplasmatic | ATP [cytosol] + L-glutamine [periplasm] + Water [cytosol] => ADP [cytosol] + L-glutamine [cytosol] + proton [cytosol] + hydrogenphosphate [cytosol] | several | 3.6.3.21 | - | -
L-glutamine reversible transport via proton symport, periplasmatic | L-glutamine [periplasm] + proton [periplasm] <=> L-glutamine [cytosol] + proton [cytosol] | several | - | - | -
Galantamine Glucuronide diffusion extracellular to periplasm | Galantamine Glucuronide [extracellular space] <=> Galantamine Glucuronide [periplasm] | several | - | - | -
Glucuronate transport in via proton symport Galantamine Glucuronide, periplasmatic | Galantamine Glucuronide [periplasm] + proton [periplasm] => Galantamine Glucuronide [cytosol] + proton [cytosol] | several | - | - | -
beta-glucuronidase reaction product export Galantamine, periplasmatic | Galantamine [cytosol] => Galantamine [periplasm] | several | - | - | -
Galantamine diffusion extracellular to periplasm | Galantamine [extracellular space] <=> Galantamine [periplasm] | several | - | - | -
L-glutamate diffusion extracellular to periplasm | L-glutamate [extracellular space] <=> L-glutamate [periplasm] | several | - | - | -
L-glutamate transport via ABC system, periplasmatic | ATP [cytosol] + L-glutamate [periplasm] + Water [cytosol] => ADP [cytosol] + L-glutamate [cytosol] + proton [cytosol] + hydrogenphosphate [cytosol] | several | 3.6.3.21 | - | -
L-glutamate transport in via proton symport, periplasmatic | L-glutamate [periplasm] + proton [periplasm] => L-glutamate [cytosol] + proton [cytosol] | several | - | - | -
Major Facilitator (Mfs) Tcdb:2.A.18.6.3, periplasmatic | L-glutamate [periplasm] + Sodium [periplasm] => L-glutamate [cytosol] + Sodium [cytosol] | several | - | - | -
Glycyl-L-asparagine diffusion extracellular to periplasm | Glycyl-L-asparagine [extracellular space] <=> Glycyl-L-asparagine [periplasm] | several | - | - | -

Subsystem: Transport, periplasmatic